A KEGG organism pathway
Organism: Pseudomonas sp. TCU-HL1 (Prokaryotes > Bacteria > other Gammaproteobacteria > Pseudomonas)
Projected from a reference pathway through KEGG orthologs, so not all of it need apply to this organism.

[Reaction sequence 1]
(1) D-Glucose 1-phosphate => dTDP-glucose. dTTP + D-Glucose 1-phosphate <=> Diphosphate + dTDP-glucose (R02328, EC 2.7.7.24). Catalysed by glucose-1-phosphate thymidylyltransferase: THL1_5440, THL1_616.
(2) dTDP-glucose => dTDP-4-oxo-6-deoxy-D-glucose. dTDP-glucose <=> dTDP-4-oxo-6-deoxy-D-glucose + H2O (R06513, EC 4.2.1.46). Catalysed by dTDP-glucose 4,6-dehydratase: THL1_5439, THL1_615.
(3) dTDP-4-oxo-6-deoxy-D-glucose <=> dTDP-4-dehydro-beta-L-rhamnose (R06514, EC 5.1.3.13). Catalysed by dTDP-4-dehydrorhamnose 3,5-epimerase: THL1_5441, THL1_617.
(4) dTDP-4-dehydro-beta-L-rhamnose => dTDP-L-rhamnose. dTDP-L-rhamnose + NADP+ <=> dTDP-4-dehydro-beta-L-rhamnose + NADPH + H+ (R02777, EC 1.1.1.133). Catalysed by dTDP-4-dehydrorhamnose reductase: THL1_5442, THL1_618, THL1_756.

[Reaction sequence 2]
(1) UDP-N-acetyl-alpha-D-glucosamine <=> UDP-N-acetyl-D-mannosamine (R00420, EC 5.1.3.14). Catalysed by UDP-N-acetylglucosamine 2-epimerase (non-hydrolysing): THL1_804.
(2) UDP-N-acetyl-D-mannosamine => UDP-N-acetyl-D-mannosaminouronate. UDP-N-acetyl-D-mannosamine + 2 NAD+ + H2O <=> UDP-N-acetyl-D-mannosaminouronate + 2 NADH + 2 H+ (R03317, EC 1.1.1.336). Catalysed by UDP-N-acetyl-D-mannosaminuronic acid dehydrogenase: THL1_803.

[Reaction sequence 3 (genes listed for only part of it)]
(1) UDP-N-acetyl-alpha-D-glucosamine => UDP-N-acetyl-2-amino-2-deoxy-D-glucuronate. UDP-N-acetyl-alpha-D-glucosamine + 2 NAD+ + H2O <=> UDP-N-acetyl-2-amino-2-deoxy-D-glucuronate + 2 NADH + 2 H+ (R00421, EC 1.1.1.136). Catalysed by UDP-N-acetyl-D-glucosamine dehydrogenase: THL1_1976.
(2) UDP-N-acetyl-2-amino-2-deoxy-D-glucuronate => UDP-2-acetamido-2-deoxy-alpha-D-ribo-hex-3-uluronate. UDP-N-acetyl-2-amino-2-deoxy-D-glucuronate + NAD+ <=> UDP-2-acetamido-2-deoxy-alpha-D-ribo-hex-3-uluronate + NADH + H+ (R10140, EC 1.1.1.335). Catalysed by UDP-N-acetyl-2-amino-2-deoxyglucuronate dehydrogenase: THL1_1977.
(3) UDP-2-acetamido-2-deoxy-alpha-D-ribo-hex-3-uluronate => UDP-2-acetamido-3-amino-2,3-dideoxy-alpha-D-glucuronate. UDP-2-acetamido-2-deoxy-alpha-D-ribo-hex-3-uluronate + L-Glutamate <=> UDP-2-acetamido-3-amino-2,3-dideoxy-alpha-D-glucuronate + 2-Oxoglutarate (R10141, EC 2.6.1.98). Catalysed by UDP-2-acetamido-2-deoxy-ribo-hexuluronate aminotransferase: THL1_1979.
(4) UDP-2-acetamido-3-amino-2,3-dideoxy-alpha-D-glucuronate => UDP-2,3-diacetamido-2,3-dideoxy-alpha-D-glucuronate. Acetyl-CoA + UDP-2-acetamido-3-amino-2,3-dideoxy-alpha-D-glucuronate <=> CoA + UDP-2,3-diacetamido-2,3-dideoxy-alpha-D-glucuronate (R10100, EC 2.3.1.201). Catalysed by UDP-2-acetamido-3-amino-2,3-dideoxy-glucuronate N-acetyltransferase: THL1_1978, THL1_5262.
(5) UDP-2,3-diacetamido-2,3-dideoxy-alpha-D-glucuronate => UDP-2,3-diacetamido-2,3-dideoxy-alpha-D-mannuronate. Reaction R09600. No gene is listed for this step.

[Further reactions]
  UDP-N-acetyl-alpha-D-glucosamine => UDP-2-acetamido-4-dehydro-2,6-dideoxyglucose. UDP-N-acetyl-alpha-D-glucosamine <=> UDP-2-acetamido-4-dehydro-2,6-dideoxyglucose + H2O (R10266, EC 4.2.1.135). Catalysed by UDP-N-acetylglucosamine 4,6-dehydratase: THL1_1988.
  UDP-glucose => UDP-glucuronate. UDP-glucose + H2O + 2 NAD+ <=> UDP-glucuronate + 2 NADH + 2 H+ (R00286, EC 1.1.1.22). Catalysed by UDPglucose 6-dehydrogenase: THL1_2502, THL1_2393.
  CDP-4-dehydro-6-deoxy-D-glucose => CDP-4-dehydro-3,6-dideoxy-D-glucose. CDP-4-dehydro-3,6-dideoxy-D-glucose + NAD+ + H2O <=> CDP-4-dehydro-6-deoxy-D-glucose + NADH + H+ (R03391, EC 1.17.1.1). Catalysed by CDP-4-dehydro-6-deoxyglucose reductase, E3: THL1_5507.
  CDP-4-dehydro-6-deoxy-D-glucose => CDP-4-dehydro-3,6-dideoxy-D-glucose. CDP-4-dehydro-3,6-dideoxy-D-glucose + NADP+ + H2O <=> CDP-4-dehydro-6-deoxy-D-glucose + NADPH + H+ (R03392, EC 1.17.1.1). Catalysed by CDP-4-dehydro-6-deoxyglucose reductase, E3: THL1_5507.
  D-Mannose 1-phosphate <=> GDP-mannose. GTP + D-Mannose 1-phosphate <=> Diphosphate + GDP-mannose (R00885, EC 2.7.7.13). Catalysed by mannose-1-phosphate guanylyltransferase / mannose-6-phosphate isomerase: THL1_3796, THL1_1257.
  D-Glucose 1-phosphate <=> UDP-glucose. UTP + D-Glucose 1-phosphate <=> Diphosphate + UDP-glucose (R00289, EC 2.7.7.9). Catalysed by UTP--glucose-1-phosphate uridylyltransferase: THL1_2503.
  N-Acetyl-alpha-D-glucosamine 1-phosphate => UDP-N-acetyl-alpha-D-glucosamine. UTP + N-Acetyl-alpha-D-glucosamine 1-phosphate <=> Diphosphate + UDP-N-acetyl-alpha-D-glucosamine (R00416, EC 2.7.7.23). Catalysed by bifunctional UDP-N-acetylglucosamine pyrophosphorylase / glucosamine-1-phosphate N-acetyltransferase: THL1_5732.

[Other genes on the map]
  THL1_757: NAD-dependent dehydratase [K01784; EC 5.1.3.2]
  THL1_2392: protein CapI [K08679; EC 5.1.3.6]

Name of this pathway: O-Antigen nucleotide sugar biosynthesis - Pseudomonas sp. TCU-HL1
KEGG pathway pset00541
Class: Metabolism > Glycan biosynthesis and metabolism

[Modules complete in this genome]
  CMP-KDO biosynthesis, ribulose-5P => CMP-KDO (M00063)
  dTDP-L-Rha biosynthesis, Glc-1P => dTDP-L-Rha (M00793)
  UDP-ManNAcA biosynthesis, UDP-GlcNAc => UDP-ManNAcA (M01014)
